AGORA 1.03 Butyrivibrio crossotus DSM 2876: Alanine and aspartate metabolism
Organism: Butyrivibrio crossotus DSM 2876
7 reactions and 10 genes.

reaction | equation | compartment | EC | gene rule | PMID
ALAR: Alanine Racemase | L-alanine <-> D-alanine | cytosol | 5.1.1.1 | 511680.4.peg.336 | -
ALAALA: D-alanine--D-alanine ligase (EC 6.3.2.4) | 2 D-alanine + ATP -> ADP + D-Alanyl-D-alanine + H+ + phosphate | cytosol | - | 511680.4.peg.778 | -
r0127: L-Asparagine Amidohydrolase / Cyanoamino Acid Metabolism / Nitrogen Metabolism Ec:3.5.1.1 Ec:3.5.1.38 | L-asparagine + H2O -> L-aspartate(1-) + Ammonium | cytosol | - | 511680.4.peg.499 | -
ARGSSr: argininosuccinate synthase, reversible | L-aspartate(1-) + ATP + L-citrulline <-> AMP + N(omega)-(L-Arginino)succinate + H+ + Diphosphate | cytosol | - | 511680.4.peg.1680 | -
ARGSL: Argininosuccinate Lyase | N(omega)-(L-Arginino)succinate <-> L-argininium(1+) + Fumarate | cytosol | 4.3.2.1 | 511680.4.peg.1046 or 511680.4.peg.1685 | -
ASPT: L-aspartase | L-aspartate(1-) -> Fumarate + Ammonium | cytosol | 4.3.1.1 | 511680.4.peg.1100 | -
ASPTA: Aspartate Transaminase | 2-Oxoglutarate + L-aspartate(1-) <-> L-glutamate(1-) + Oxaloacetate | cytosol | 2.6.1.1 | 511680.4.peg.2226 or 511680.4.peg.712 or 511680.4.peg.996 | -